One subsystem of allOutput (diCenzo-GC/S_meliloti_pSymA_swapping), a genome-scale metabolic model of an organism or community that the file does not name: 5 reactions and 14 genes.
The model file names no subsystems; reactions are grouped by the subsystem or pathway that their identifiers have in BiGG, VMH, KEGG or MetaCyc, so a group may be only a fragment of its pathway.

1. Acetyl-CoA:acetyl-CoA C-acetyltransferase, EC 2.3.1.9
   2 Acetyl-CoA <-> CoA + Acetoacetyl-CoA  (cytosol)
   Genes: ((smc00262 or smc02228 or smc00966) or (Annotated_BL225C.CDS.13441 or smc02228 or smc00966 or Annotated_BL225C.CDS.11809 or smc03879)) or (((smc00262 or smc02228 or smc00966) or (smc02228 or smc00966 or smc03879)))

2. (S)-3-Hydroxybutanoyl-CoA:NAD+ oxidoreductase, EC 1.1.1.211, 1.1.1.35
   NAD + (S)-3-Hydroxybutyryl-CoA <-> NADH + H+ + Acetoacetyl-CoA  (cytosol)
   Genes: ((smc01638 or smc02227) and smc02227) or (((smc01638 or smc02227) and smc02227))

3. (S)-3-Hydroxybutanoyl-CoA hydro-lyase, EC 4.2.1.-, 4.2.1.17, 4.2.1.55
   (S)-3-Hydroxybutyryl-CoA <-> H2O + Crotonyl-CoA  (cytosol)
   Genes: (Annotated_BL225C.CDS.13395 or smc01806 or smc01669 or smc00976) or ((smc01806 or smc01669 or smc00976) or (Annotated_BL225C.CDS.10955))

4. Butanoyl-CoA:oxygen 2-oxidoreductase, EC 1.3.3.6, 1.3.8.1, 1.3.99.-
   FADH2 + Crotonyl-CoA -> FAD + Butyryl-CoA  (cytosol)
   Genes: Annotated_BL225C.CDS.12688

5. (S)-3-Hydroxybutanoyl-CoA 3-epimerase, EC 5.1.2.3
   (S)-3-Hydroxybutyryl-CoA <-> (R)-3-Hydroxybutanoyl-CoA  (cytosol)
   Genes: smc02227 or (smc02227)

Genes: smc00262, smc02228, smc00966, Annotated_BL225C.CDS.13441, Annotated_BL225C.CDS.11809, smc03879, Annotated_BL225C.CDS.12688, smc01638, smc02227, Annotated_BL225C.CDS.13395, smc01806, smc01669, smc00976, Annotated_BL225C.CDS.10955

Subsystem: Fatty Acid Degradation